Organism: Bos taurus
Category: Metabolic

Summary
A triglyceride (TG, triacylglycerol, TAG, or triacylglyceride) is an ester derived from glycerol and three fatty acids. Triglycerides are the main constituents of body fat in humans and other animals, as well as vegetable fat. They are also present in the blood to enable the bidirectional transference of adipose fat and blood glucose from the liver, and are a major component of human skin oils (Wikipedia). De novo biosynthesis of triglycerides is also known as the phosphatidic acid pathway, and it is mainly associated with the liver and adipose tissue. All membrane-localized enzymes are coloured dark green in the image. First, dihydroxyacetone phosphate (or glycerone phosphate) from glycolysis is used by the cytosolic enzyme glycerol-3-phosphate dehydrogenase [NAD(+)] to synthesize sn-glycerol 3-phosphate. Second, the mitochondrial outer membrane enzyme glycerol-3-phosphate acyltransferase esterifies an acyl-group to the sn-1 position of sn-glycerol 3-phosphate to form 1-acyl-sn-glycerol 3-phosphate (lysophosphatidic acid or LPA). The next three steps are localized to the endoplasmic reticulum membrane. The enzyme 1-acyl-sn-glycerol-3-phosphate acyltransferase converts LPA into phosphatidic acid (1,2-diacyl-sn-glycerol 3-phosphate) by esterifying an acyl-group to the sn-2 position of the glycerol backbone. Next, magnesium-dependent phosphatidate phosphatase catalyzes the conversion of phosphatidic acid into diacylglycerol. Last, the enzyme diacylglycerol O-acyltransferase synthesizes triacylglycerol from diacylglycerol and a fatty acyl-CoA.

Steps
1. NADH + Dihydroxyacetone phosphate + Hydrogen Ion => NAD + Glycerol 3-phosphate; enzyme: Glycerol-3-phosphate dehydrogenase [NAD(+)], cytoplasmic (GPD1)
2. Heneicosanoyl-CoA + Glycerol 3-phosphate => Coenzyme A + LPA(21:0/0:0); enzyme: Dihydroxyacetone phosphate acyltransferase (GNPAT)
3. Transport: LPA(21:0/0:0) [Mitochondrial Outer Membrane] => LPA(21:0/0:0) [Endoplasmic Reticulum Membrane]
4. Stearoyl-CoA + LPA(21:0/0:0) => Coenzyme A + PA(21:0/18:0); enzyme: 1-acyl-sn-glycerol-3-phosphate acyltransferase alpha (AGPAT1)
5. Water + PA(21:0/18:0) => DG(21:0/18:0/0:0) + Phosphate; enzyme: Lipin 1 (LPIN1)
6. DG(21:0/18:0/0:0) + Isodocosanoyl-CoA => Coenzyme A + TG(21:0/18:0/i-22:0); enzyme: Diacylglycerol O-acyltransferase 1 (DGAT1)

Linked pathways
Glycolysis via Dihydroxyacetone phosphate

Proteins
Glycerol-3-phosphate dehydrogenase [NAD(+)], cytoplasmic (GPD1, Q5EA88); Dihydroxyacetone phosphate acyltransferase (GNPAT, A4IF87); Lipin 1 (LPIN1, E1BPE8); Diacylglycerol O-acyltransferase 1 (DGAT1, Q8MK44); 1-acyl-sn-glycerol-3-phosphate acyltransferase alpha (AGPAT1, Q95JH2)

Metabolites
Coenzyme A; DG(21:0/18:0/0:0); Dihydroxyacetone phosphate; Glycerol 3-phosphate; Heneicosanoyl-CoA; Hydrogen Ion; Isodocosanoyl-CoA; LPA(21:0/0:0); NAD; NADH; PA(21:0/18:0); Phosphate; Stearoyl-CoA; TG(21:0/18:0/i-22:0); Water

Pathway: De Novo Triacylglycerol Biosynthesis TG(21:0/18:0/i-22:0) (SMP0109554, PW110597)